One subsystem of KBase model GCF_000349845.1, a genome-scale metabolic model of Pseudomonas sp. ATCC 13867: 10 reactions and 10 genes.
The model file names no subsystems; reactions are grouped by the subsystem or pathway that their identifiers have in BiGG, VMH, KEGG or MetaCyc, so a group may be only a fragment of its pathway.

1. (S)-2-Aceto-2-hydroxybutanoate:NADP+ oxidoreductase (isomerizing), EC 1.1.1.86, 5.4.99.3
   2-Aceto-2-hydroxybutanoate <-> (R)-3-Hydroxy-3-methyl-2-oxopentanoate  (cytosol)
   Genes: H681_RS20935

2. (R)-2,3-Dihydroxy-3-methylpentanoate:NADP+ oxidoreductase (isomerizing), EC 1.1.1.86
   NADP + 2,3-Dihydroxy-3-methylvalerate <-> NADPH + H+ + (R)-3-Hydroxy-3-methyl-2-oxopentanoate  (cytosol)
   Genes: H681_RS20935

3. L-Valine:pyruvate aminotransferase, EC 2.6.1.66
   Pyruvate + L-Valine <-> L-Alanine + 3-Methyl-2-oxobutanoate  (cytosol)
   Genes: H681_RS21010 and H681_RS25035

4. acetyl-CoA:3-methyl-2-oxobutanoate C-acetyltransferase (thioester-hydrolysing, carboxymethyl-forming), EC 2.3.3.13, 4.1.3.12
   H2O + Acetyl-CoA + 3-Methyl-2-oxobutanoate -> CoA + H+ + 2-Isopropylmalate  (cytosol)
   Genes: H681_RS18890

5. 2-Isopropylmalate hydro-lyase, EC 4.2.1.33
   2-Isopropylmalate <-> H2O + 2-Isopropylmaleate  (cytosol)
   Genes: H681_RS16740 or H681_RS16745 or (H681_RS16740 and H681_RS16745)

6. 3-Isopropylmalate hydro-lyase, EC 4.2.1.33
   3-Isopropylmalate <-> H2O + 2-Isopropylmaleate  (cytosol)
   Genes: H681_RS16740 or H681_RS16745 or (H681_RS16740 and H681_RS16745)

7. 3-Isopropylmalate:NAD+ oxidoreductase, EC 1.1.1.85
   NAD + 3-Isopropylmalate <-> NADH + H+ + 2-isopropyl-3-oxosuccinate  (cytosol)
   Genes: H681_RS16730 and H681_RS20815

8. L-Isoleucine:NAD+ oxidoreductase(deaminating), EC 1.4.1.9
   H2O + NAD + L-Isoleucine <-> NADH + NH3 + H+ + 3MOP  (cytosol)
   Genes: H681_RS19905

9. (R)-2,3-Dihydroxy-3-methylpentanoate hydro-lyase, EC 4.2.1.9
   2,3-Dihydroxy-3-methylvalerate -> H2O + 3MOP  (cytosol)
   Genes: H681_RS23445

10. (R)-2,3-Dihydroxy-3-methylbutanoate:NADP+ oxidoreductase (isomerizing), EC 1.1.1.86
   NADP + 2,3-Dihydroxy-isovalerate <-> NADPH + H+ + 2-Oxo-3-hydroxyisovalerate  (cytosol)
   Genes: H681_RS20935

Subsystem: Valine, leucine and isoleucine biosynthesis